Path2Models BMID000000140297: Fluorobenzoate degradation
Organism: Oligotropha carboxidovorans (strain ATCC 49405 / DSM 1227 / OM5)
2 reactions and 2 genes.
The model assigns no subsystems; reactions are grouped by the KEGG pathway of their KEGG reaction, so a group may be only a fragment of its pathway. Arrows are two-way because the pipeline did not curate directions.

1. 4-fluoromuconolactone lactonohydrolase (MNXR60665_i), EC 3.1.1.45
   H2O + 4-Fluoromuconolactone <=> 2 H(+) + maleylacetate + fluoride  (intracellular)
   Genes: OCAR_6994 or OCAR_7059
   KEGG R08121

2. 5-fluoromuconolactone lactonohydrolase (MNXR60664_i), EC 3.1.1.45
   H2O + 5-Fluoromuconolactone <=> 2 H(+) + maleylacetate + fluoride  (intracellular)
   Genes: OCAR_6994 or OCAR_7059
   KEGG R08120

Genes: OCAR_6994, OCAR_7059